Model Exported from COBRA Toolbox (hongzhonglu/yeast_GEM_multi_omics_analysis): Transport [m, mm]
Organism: Saccharomyces cerevisiae S288C
5 reactions and 3 genes.

1. H+ transport, mitochondrion-mitochondrial membrane (r_3957)
   H+ (s_0799) ⇌ H+ (s_3094)  (cytoplasm)

2. glycerol 3-phosphate transport, mitochondrion-mitochondrial membrane (r_3958)
   glycerol 3-phosphate (s_0770) ⇌ glycerol 3-phosphate (s_3218)  (cytoplasm)

3. CTP transport, mitochondrion-mitochondrial membrane (r_3960)
   CTP (s_0541) ⇌ CTP (s_3093)  (cytoplasm)
   Genes: RIM2 [YBR192W]

4. phosphate transport, mitochondrion-mitochondrial membrane (r_3961)
   phosphate (s_1326) ⇌ phosphate (s_3228)  (cytoplasm)
   Genes: PIC2 [YER053C] or MIR1 [YJR077C]

5. diphosphate transport, mitochondrion-mitochondrial membrane (r_3962)
   diphosphate (s_0636) ⇌ diphosphate (s_3095)  (cytoplasm)

Genes: RIM2, PIC2, MIR1